# Cardiolipin Biosynthesis CL(16:0/i-17:0/22:0/i-22:0) (SMP0208811)

Organism: Homo sapiens
Category: Metabolite Pathway / Metabolic

## Summary
Cardiolipin (CL) is an important component of the inner mitochondrial membrane where it constitutes about 20% of the total lipid composition. It is essential for the optimal function of numerous enzymes that are involved in mitochondrial energy metabolism (Wikipedia). Cardiolipin biosynthesis occurs mainly in the mitochondria, but there also exists an alternative synthesis route for CDP-diacylglycerol that takes place in the endoplasmic reticulum. This second route may supplement this pathway. All membrane-localized enzymes are coloured dark green in the image. First, dihydroxyacetone phosphate (or glycerone phosphate) from glycolysis is used by the cytosolic enzyme glycerol-3-phosphate dehydrogenase [NAD(+)] to synthesize sn-glycerol 3-phosphate. Second, the mitochondrial outer membrane enzyme glycerol-3-phosphate acyltransferase esterifies an acyl-group to the sn-1 position of sn-glycerol 3-phosphate to form 1-acyl-sn-glycerol 3-phosphate (lysophosphatidic acid or LPA). Third, the enzyme 1-acyl-sn-glycerol-3-phosphate acyltransferase converts LPA into phosphatidic acid (PA or 1,2-diacyl-sn-glycerol 3-phosphate) by esterifying an acyl-group to the sn-2 position of the glycerol backbone. PA is then transferred to the inner mitochondrial membrane to continue cardiolipin synthesis. Fourth, magnesium-dependent phosphatidate cytidylyltransferase catalyzes the conversion of PA into CDP-diacylglycerol. Fifth, CDP-diacylglycerol--glycerol-3-phosphate 3-phosphatidyltransferase synthesizes phosphatidylglycerophosphate (PGP). Sixth, phosphatidylglycerophosphatase and protein-tyrosine phosphatase dephosphorylates PGP to form phosphatidylglycerol (PG). Last, cardiolipin synthase catalyzes the synthesis of cardiolipin by transferring a phosphatidyl group from a second CDP-diacylglycerol to PG. It requires a divalent metal cation cofactor.

## References
PMID 16678169, PMID 21173190, PMID 22409430, PMID 16460752, PMID 24549054, PMID 7772607, PMID 14702039, PMID 17974005